Pathway: Valine, leucine and isoleucine biosynthesis - Nostoc sp. UHCC 0926
KEGG pathway nosq00290
Organism: Nostoc sp. UHCC 0926 (Prokaryotes > Bacteria > Cyanobacteriota > Nostoc)
Derived from the reference map by orthology, which does not show that the pathway is active here.
Only part of this genome's gene assignments is listed here.
Class: Metabolism > Amino acid metabolism

## Leucine biosynthesis, 2-oxoisovalerate => 2-oxoisocaproate (module M00432, complete in this genome)
1) 3-Methyl-2-oxobutanoic acid + Acetyl-CoA => alpha-Isopropylmalate. Reaction R01213.
2) alpha-Isopropylmalate <=> (2R,3S)-3-Isopropylmalate. alpha-Isopropylmalate <=> 2-Isopropylmaleate + H2O (R03968, EC 4.2.1.33). Catalysed by 3-isopropylmalate/(R)-2-methylmalate dehydratase large subunit: leuC (PQG02_02450); 3-isopropylmalate/(R)-2-methylmalate dehydratase small subunit: leuD (PQG02_02445). Then: (2R,3S)-3-Isopropylmalate <=> 2-Isopropylmaleate + H2O (R04001, EC 4.2.1.33). Catalysed by 3-isopropylmalate/(R)-2-methylmalate dehydratase large subunit: leuC; 3-isopropylmalate/(R)-2-methylmalate dehydratase small subunit: leuD.
3) (2R,3S)-3-Isopropylmalate => 4-Methyl-2-oxopentanoate. (2R,3S)-3-Isopropylmalate + NAD+ <=> (2S)-2-Isopropyl-3-oxosuccinate + NADH + H+ (R04426, EC 1.1.1.85). Catalysed by 3-isopropylmalate dehydrogenase: leuB (PQG02_30360). Then: 4-Methyl-2-oxopentanoate + CO2 <=> (2S)-2-Isopropyl-3-oxosuccinate (R01652). Non-enzymatic.

## Valine/isoleucine biosynthesis, pyruvate => valine / 2-oxobutanoate => isoleucine (module M00019, partly present)
1) Pyruvate => (S)-2-Acetolactate. (S)-2-Acetolactate + CO2 <=> 2 Pyruvate (R00226, EC 2.2.1.6). Catalysed by acetolactate synthase I/II/III large subunit: PQG02_19205; acetolactate synthase I/III small subunit: ilvN (PQG02_27020).
2) (S)-2-Acetolactate <=> 3-Hydroxy-3-methyl-2-oxobutanoic acid (R05071, EC 1.1.1.86). Catalysed by ketol-acid reductoisomerase: ilvC (PQG02_12540).
3) 3-Hydroxy-3-methyl-2-oxobutanoic acid <=> (R)-2,3-Dihydroxy-3-methylbutanoate. (R)-2,3-Dihydroxy-3-methylbutanoate + NADP+ <=> 3-Hydroxy-3-methyl-2-oxobutanoic acid + NADPH + H+ (R04440, EC 1.1.1.86). Catalysed by ketol-acid reductoisomerase: ilvC.
  Alternative to steps 2-3: (S)-2-Acetolactate => (R)-2,3-Dihydroxy-3-methylbutanoate. (R)-2,3-Dihydroxy-3-methylbutanoate + NADP+ <=> (S)-2-Acetolactate + NADPH + H+ (R04439, EC 1.1.1.86). Catalysed by ketol-acid reductoisomerase: ilvC.
4) (R)-2,3-Dihydroxy-3-methylbutanoate => 3-Methyl-2-oxobutanoic acid. (R)-2,3-Dihydroxy-3-methylbutanoate <=> 3-Methyl-2-oxobutanoic acid + H2O (R04441, EC 4.2.1.9). Catalysed by dihydroxy-acid dehydratase: ilvD (PQG02_23615).
5) 3-Methyl-2-oxobutanoic acid => L-Valine. Reaction R01214.
6) New starting compound: 2-Oxobutanoate => (S)-2-Aceto-2-hydroxybutanoate. Pyruvate + 2-Oxobutanoate <=> (S)-2-Aceto-2-hydroxybutanoate + CO2 (R08648, EC 2.2.1.6). Catalysed by acetolactate synthase I/II/III large subunit: PQG02_19205; acetolactate synthase I/III small subunit: ilvN.
7) (S)-2-Aceto-2-hydroxybutanoate <=> (R)-3-Hydroxy-3-methyl-2-oxopentanoate (R05069, EC 1.1.1.86). Catalysed by ketol-acid reductoisomerase: ilvC.
8) (R)-3-Hydroxy-3-methyl-2-oxopentanoate <=> (R)-2,3-Dihydroxy-3-methylpentanoate. (R)-2,3-Dihydroxy-3-methylpentanoate + NADP+ <=> (R)-3-Hydroxy-3-methyl-2-oxopentanoate + NADPH + H+ (R05068, EC 1.1.1.86). Catalysed by ketol-acid reductoisomerase: ilvC.
9) (R)-2,3-Dihydroxy-3-methylpentanoate => (S)-3-Methyl-2-oxopentanoic acid. (R)-2,3-Dihydroxy-3-methylpentanoate <=> (S)-3-Methyl-2-oxopentanoic acid + H2O (R05070, EC 4.2.1.9). Catalysed by dihydroxy-acid dehydratase: ilvD.
10) (S)-3-Methyl-2-oxopentanoic acid => L-Isoleucine. Reaction R02199.

## Isoleucine biosynthesis, pyruvate => 2-oxobutanoate (module M00535, partly present)
1) Pyruvate => (R)-2-Methylmalate. Reaction R07399.
2) (R)-2-Methylmalate => 2-Methylmaleate. (R)-2-Methylmalate <=> 2-Methylmaleate + H2O (R03896, EC 4.2.1.35). Catalysed by 3-isopropylmalate/(R)-2-methylmalate dehydratase large subunit: leuC; 3-isopropylmalate/(R)-2-methylmalate dehydratase small subunit: leuD.
3) 2-Methylmaleate => D-erythro-3-Methylmalate. 2-Methylmaleate + H2O <=> D-erythro-3-Methylmalate (R03898, EC 4.2.1.35). Catalysed by 3-isopropylmalate/(R)-2-methylmalate dehydratase large subunit: leuC; 3-isopropylmalate/(R)-2-methylmalate dehydratase small subunit: leuD.
4) D-erythro-3-Methylmalate => 2-Oxobutanoate. 2-Oxobutanoate + CO2 + NADH + H+ <=> D-erythro-3-Methylmalate + NAD+ (R00994, EC 1.1.1.85). Catalysed by 3-isopropylmalate dehydrogenase: leuB.

## Further reactions
  L-Threonine => 2-Oxobutanoate. L-Threonine <=> 2-Oxobutanoate + Ammonia (R00996, EC 4.3.1.19). Catalysed by threonine dehydratase: ilvA (PQG02_06120).
  3-Methyl-2-oxobutanoic acid => L-Valine. L-Valine + H2O + NAD+ <=> 3-Methyl-2-oxobutanoic acid + Ammonia + NADH + H+ (R01434, EC 1.4.1.9). Catalysed by leucine dehydrogenase: scyB (PQG02_20680).
  (S)-3-Methyl-2-oxopentanoic acid => L-Isoleucine. L-Isoleucine + NAD+ + H2O <=> (S)-3-Methyl-2-oxopentanoic acid + Ammonia + NADH + H+ (R02196, EC 1.4.1.9). Catalysed by leucine dehydrogenase: scyB.
  L-Leucine <=> 4-Methyl-2-oxopentanoate. L-Leucine + H2O + NAD+ <=> 4-Methyl-2-oxopentanoate + Ammonia + NADH + H+ (R01088, EC 1.4.1.9). Catalysed by leucine dehydrogenase: scyB.

## Modules complete in this genome
  Leucine biosynthesis, 2-oxoisovalerate => 2-oxoisocaproate (M00432)
